# Metabolic pathways - Streptomyces sp. Mg1 (part 3 of 9)
KEGG pathway strm01100
Organism: Streptomyces sp. Mg1 (Prokaryotes > Bacteria > Actinomycetota > Streptomyces)
Derived from the reference map by orthology, which does not show that the pathway is active here.

## Biotin biosynthesis, pimeloyl-ACP/CoA => biotin (module M00123, complete in this genome)
Step 1: Pimeloyl-[acyl-carrier protein] <=> 8-Amino-7-oxononanoate. Pimeloyl-[acyl-carrier protein] + L-Alanine <=> 8-Amino-7-oxononanoate + Acyl-carrier protein + CO2 (R10124, EC 2.3.1.47). Catalysed by 8-amino-7-oxononanoate synthase: M444_28595.
Step 2: New starting compound: Pimeloyl-CoA <=> 8-Amino-7-oxononanoate. Pimeloyl-CoA + L-Alanine <=> 8-Amino-7-oxononanoate + CoA + CO2 (R03210, EC 2.3.1.47). Catalysed by 8-amino-7-oxononanoate synthase: M444_28595.
Step 3: 8-Amino-7-oxononanoate <=> 7,8-Diaminononanoate. S-Adenosyl-L-methionine + 8-Amino-7-oxononanoate <=> S-Adenosyl-4-methylthio-2-oxobutanoate + 7,8-Diaminononanoate (R03231, EC 2.6.1.62). Catalysed by adenosylmethionine---8-amino-7-oxononanoate aminotransferase: M444_28585.
Step 4: 7,8-Diaminononanoate <=> Dethiobiotin. ATP + 7,8-Diaminononanoate + CO2 <=> ADP + Orthophosphate + Dethiobiotin (R03182, EC 6.3.3.3). Catalysed by dethiobiotin synthetase: M444_28580.
Step 5: Dethiobiotin <=> Biotin. Dethiobiotin + Sulfur donor + 2 S-Adenosyl-L-methionine + 2 e- + 2 H+ <=> Biotin + 2 L-Methionine + 2 5'-Deoxyadenosine (R01078, EC 2.8.1.6). Catalysed by biotin synthase: M444_28590.

## Assimilatory sulfate reduction, sulfate => H2S (module M00176, complete in this genome)
Step 1: Sulfate <=> Adenylyl sulfate. ATP + Sulfate <=> Diphosphate + Adenylyl sulfate (R00529, EC 2.7.7.4). Catalysed by sulfate adenylyltransferase subunit 1: M444_26765; sulfate adenylyltransferase subunit 2: M444_26770.
Step 2: Adenylyl sulfate <=> 3'-Phosphoadenylyl sulfate. ATP + Adenylyl sulfate <=> ADP + 3'-Phosphoadenylyl sulfate (R00509, EC 2.7.1.25). Catalysed by adenylylsulfate kinase: M444_26775.
Step 3: 3'-Phosphoadenylyl sulfate <=> Sulfite. Thioredoxin + 3'-Phosphoadenylyl sulfate <=> Thioredoxin disulfide + Sulfite + Adenosine 3',5'-bisphosphate (R02021, EC 1.8.4.8). Catalysed by phosphoadenosine phosphosulfate reductase: M444_26780.
Step 4: Sulfite <=> Hydrogen sulfide. Hydrogen sulfide + 3 NADP+ + 3 H2O <=> Sulfite + 3 NADPH + 3 H+ (R00858, EC 1.8.1.2). Catalysed by sulfite reductase (NADPH) flavoprotein alpha-component: M444_28785. Alternatively: Hydrogen sulfide + 6 Oxidized ferredoxin + 3 H2O <=> Sulfite + 6 Reduced ferredoxin + 6 H+ (R00859, EC 1.8.7.1). Catalysed by sulfite reductase (ferredoxin): M444_26790.

## GDP-D-Rha4N biosynthesis, Fru-6P => GDP-D-Rha4N (module M01006, complete in this genome)
Step 1: D-Fructose 6-phosphate <=> D-Mannose 6-phosphate. D-Mannose 6-phosphate <=> D-Fructose 6-phosphate (R00772, EC 5.3.1.8). Catalysed by mannose-6-phosphate isomerase: M444_14250.
Step 2: D-Mannose 6-phosphate <=> D-Mannose 1-phosphate (R01818, EC 5.4.2.8). Catalysed by phosphomannomutase: manB (M444_14265), M444_21615; mannose-1-phosphate guanylyltransferase / phosphomannomutase: M444_07095.
Step 3: D-Mannose 1-phosphate <=> GDP-mannose. GTP + D-Mannose 1-phosphate <=> Diphosphate + GDP-mannose (R00885, EC 2.7.7.13). Catalysed by mannose-1-phosphate guanylyltransferase: M444_14360; mannose-1-phosphate guanylyltransferase / phosphomannomutase: M444_07095.
Step 4: GDP-mannose <=> GDP-4-dehydro-6-deoxy-D-mannose. GDP-mannose <=> GDP-4-dehydro-6-deoxy-D-mannose + H2O (R00888, EC 4.2.1.47). Catalysed by GDPmannose 4,6-dehydratase: M444_23900.
Step 5: GDP-4-dehydro-6-deoxy-D-mannose <=> GDP-4-amino-4,6-dideoxy-alpha-D-mannose. GDP-4-amino-4,6-dideoxy-alpha-D-mannose + 2-Oxoglutarate <=> GDP-4-dehydro-6-deoxy-D-mannose + L-Glutamate (R10460, EC 2.6.1.102). Catalysed by perosamine synthetase: M444_35975.

## GABA (gamma-Aminobutyrate) shunt (module M00027, complete in this genome)
Step 1: L-Glutamate <=> 4-Aminobutanoate. L-Glutamate <=> 4-Aminobutanoate + CO2 (R00261, EC 4.1.1.15). Catalysed by glutamate decarboxylase: M444_30780.
Step 2: 4-Aminobutanoate <=> Succinate semialdehyde. 4-Aminobutanoate + 2-Oxoglutarate <=> Succinate semialdehyde + L-Glutamate (R01648, EC 2.6.1.19). Catalysed by 4-aminobutyrate aminotransferase: M444_27450; 4-aminobutyrate aminotransferase / (S)-3-amino-2-methylpropionate transaminase / 5-aminovalerate transaminase: M444_25105.
Step 3: Succinate semialdehyde <=> Succinate. Succinate semialdehyde + NAD+ + H2O <=> Succinate + NADH + H+ (R00713, EC 1.2.1.16). Catalysed by succinate-semialdehyde dehydrogenase / glutarate-semialdehyde dehydrogenase: gabD2 (M444_21070), M444_29220. Alternatively: Succinate semialdehyde + NADP+ + H2O <=> Succinate + NADPH + H+ (R00714, EC 1.2.1.16, 1.2.1.79). Catalysed by succinate-semialdehyde dehydrogenase / glutarate-semialdehyde dehydrogenase: gabD2, M444_29220.

## Adenine ribonucleotide biosynthesis, IMP => ADP,ATP (module M00049, complete in this genome)
Step 1: IMP <=> N6-(1,2-Dicarboxyethyl)-AMP. GTP + IMP + L-Aspartate <=> GDP + Orthophosphate + N6-(1,2-Dicarboxyethyl)-AMP (R01135, EC 6.3.4.4). Catalysed by adenylosuccinate synthase: M444_18890.
Step 2: N6-(1,2-Dicarboxyethyl)-AMP <=> AMP. N6-(1,2-Dicarboxyethyl)-AMP <=> Fumarate + AMP (R01083, EC 4.3.2.2). Catalysed by adenylosuccinate lyase: M444_28555.
Step 3: AMP <=> ADP. ATP + AMP <=> 2 ADP (R00127, EC 2.7.4.3). Catalysed by adenylate kinase: M444_20805.
Step 4: ADP <=> ATP. ATP + NDP <=> ADP + Nucleoside triphosphate (R00331, EC 2.7.4.6). Catalysed by nucleoside-diphosphate kinase: M444_12760, M444_19330.

## Glycine cleavage system (module M00621, complete in this genome)
Step 1: Glycine + Lipoylprotein <=> [Protein]-S8-aminomethyldihydrolipoyllysine + CO2 (R03425, EC 1.4.4.2). Catalysed by glycine cleavage system P protein (glycine dehydrogenase): M444_07045.
Step 2: [Protein]-S8-aminomethyldihydrolipoyllysine + Tetrahydrofolate <=> Dihydrolipoylprotein + 5,10-Methylenetetrahydrofolate + Ammonia (R04125, EC 2.1.2.10). Catalysed by glycine cleavage system T protein (aminomethyltransferase): M444_24070.
Step 3: Dihydrolipoylprotein <=> Lipoylprotein. Dihydrolipoylprotein + NAD+ <=> Lipoylprotein + NADH + H+ (R03815, EC 1.8.1.4). Catalysed by dihydrolipoyl dehydrogenase: M444_03925, M444_11160.
Step 4: From the substrate of step 2: Glycine + Tetrahydrofolate <=> Ammonia + 5,10-Methylenetetrahydrofolate. Glycine + Tetrahydrofolate + NAD+ <=> 5,10-Methylenetetrahydrofolate + Ammonia + CO2 + NADH + H+ (R01221, EC 1.4.1.27). Catalysed by glycine cleavage system P protein (glycine dehydrogenase): M444_07045; dihydrolipoyl dehydrogenase: M444_03925, M444_11160; glycine cleavage system T protein (aminomethyltransferase): M444_24070; glycine cleavage system H protein: M444_24065.

## Galactose degradation, Leloir pathway, galactose => alpha-D-glucose-1P (module M00632, complete in this genome)
Step 1: D-Galactose <=> alpha-D-Galactose (R10619, EC 5.1.3.3). Catalysed by aldose 1-epimerase: M444_18820.
Step 2: alpha-D-Galactose <=> alpha-D-Galactose 1-phosphate. ATP + alpha-D-Galactose <=> ADP + alpha-D-Galactose 1-phosphate (R01092, EC 2.7.1.6). Catalysed by galactokinase: M444_35765.
Step 3: alpha-D-Galactose 1-phosphate + UDP-glucose <=> UDP-alpha-D-galactose + D-Glucose 1-phosphate. UDP-glucose + alpha-D-Galactose 1-phosphate <=> D-Glucose 1-phosphate + UDP-alpha-D-galactose (R00955, EC 2.7.7.12). Catalysed by UDPglucose--hexose-1-phosphate uridylyltransferase: M444_35755.
Step 4: UDP-alpha-D-galactose <=> UDP-glucose. UDP-glucose <=> UDP-alpha-D-galactose (R00291, EC 5.1.3.2). Catalysed by UDP-glucose 4-epimerase: M444_12670, M444_14745, M444_19915, M444_35760, M444_35895.

## Leucine biosynthesis, 2-oxoisovalerate => 2-oxoisocaproate (module M00432, complete in this genome)
Step 1: 3-Methyl-2-oxobutanoic acid + Acetyl-CoA <=> alpha-Isopropylmalate. alpha-Isopropylmalate + CoA <=> Acetyl-CoA + 3-Methyl-2-oxobutanoic acid + H2O (R01213, EC 2.3.3.13). Catalysed by 2-isopropylmalate synthase: M444_12375, M444_24390.
Step 2: alpha-Isopropylmalate => (2R,3S)-3-Isopropylmalate. alpha-Isopropylmalate <=> 2-Isopropylmaleate + H2O (R03968, EC 4.2.1.33). Catalysed by 3-isopropylmalate/(R)-2-methylmalate dehydratase large subunit: M444_24515; 3-isopropylmalate/(R)-2-methylmalate dehydratase small subunit: M444_24520. Then: (2R,3S)-3-Isopropylmalate <=> 2-Isopropylmaleate + H2O (R04001, EC 4.2.1.33). Catalysed by 3-isopropylmalate/(R)-2-methylmalate dehydratase large subunit: M444_24515; 3-isopropylmalate/(R)-2-methylmalate dehydratase small subunit: M444_24520.
Step 3: (2R,3S)-3-Isopropylmalate <=> 4-Methyl-2-oxopentanoate. (2R,3S)-3-Isopropylmalate + NAD+ <=> (2S)-2-Isopropyl-3-oxosuccinate + NADH + H+ (R04426, EC 1.1.1.85). Catalysed by 3-isopropylmalate dehydrogenase: M444_24350. Then: 4-Methyl-2-oxopentanoate + CO2 <=> (2S)-2-Isopropyl-3-oxosuccinate (R01652). Non-enzymatic.

## Lipoic acid biosynthesis, plants and bacteria, octanoyl-ACP => dihydrolipoyl-E2/H (module M00881, complete in this genome)
Step 1: Octanoyl-[acp] <=> [Lipoyl-carrier protein E2]-N6-octanoyl-L-lysine. Octanoyl-[acp] + Lipoyl-carrier protein E2 <=> [Lipoyl-carrier protein E2]-N6-octanoyl-L-lysine + Acyl-carrier protein (R12427, EC 2.3.1.181). Catalysed by lipoyl(octanoyl) transferase: M444_11235.
Step 2: [Lipoyl-carrier protein E2]-N6-octanoyl-L-lysine <=> Enzyme N6-(dihydrolipoyl)lysine. [Lipoyl-carrier protein E2]-N6-octanoyl-L-lysine + [Fe-S] cluster scaffold protein carrying a [4Fe-4S]2+ cluster + 2 S-Adenosyl-L-methionine + 2 Reduced [2Fe-2S] ferredoxin + 8 H+ <=> Enzyme N6-(dihydrolipoyl)lysine + [Fe-S] cluster scaffold protein + 2 Hydrogen sulfide + 4 Fe2+ + 2 L-Methionine + 2 5'-Deoxyadenosine + 2 Oxidized [2Fe-2S] ferredoxin (R12423, EC 2.8.1.8). Catalysed by lipoyl synthase: M444_11230.
Step 3: From the substrate of step 1: Octanoyl-[acp] <=> [Glycine cleavage system H]-N6-octanoyl-L-lysine. Octanoyl-[acp] + Glycine cleavage system H <=> [Glycine cleavage system H]-N6-octanoyl-L-lysine + Acyl-carrier protein (R12428, EC 2.3.1.181). Catalysed by lipoyl(octanoyl) transferase: M444_11235.
Step 4: [Glycine cleavage system H]-N6-octanoyl-L-lysine <=> Dihydrolipoylprotein. [Glycine cleavage system H]-N6-octanoyl-L-lysine + [Fe-S] cluster scaffold protein carrying a [4Fe-4S]2+ cluster + 2 S-Adenosyl-L-methionine + 2 Reduced [2Fe-2S] ferredoxin + 8 H+ <=> Dihydrolipoylprotein + [Fe-S] cluster scaffold protein + 2 Hydrogen sulfide + 4 Fe2+ + 2 L-Methionine + 2 5'-Deoxyadenosine + 2 Oxidized [2Fe-2S] ferredoxin (R12424, EC 2.8.1.8). Catalysed by lipoyl synthase: M444_11230.

## Proline metabolism (module M00972, complete in this genome)
Step 1: L-Ornithine <=> L-Glutamate 5-semialdehyde. L-Ornithine + 2-Oxoglutarate <=> L-Glutamate 5-semialdehyde + L-Glutamate (R00667, EC 2.6.1.13). Catalysed by ornithine--oxo-acid transaminase: rocD (M444_21305), M444_28195.
Step 2: L-Glutamate 5-semialdehyde <=> (S)-1-Pyrroline-5-carboxylate. L-Glutamate 5-semialdehyde <=> (S)-1-Pyrroline-5-carboxylate + H2O (R03314). Non-enzymatic.
Step 3: (S)-1-Pyrroline-5-carboxylate <=> L-Proline. L-Proline + NAD+ <=> (S)-1-Pyrroline-5-carboxylate + NADH + H+ (R01248, EC 1.5.1.2). Catalysed by pyrroline-5-carboxylate reductase: M444_19865, M444_23775. Alternatively: L-Proline + NADP+ <=> (S)-1-Pyrroline-5-carboxylate + NADPH + H+ (R01251, EC 1.5.1.2). Catalysed by pyrroline-5-carboxylate reductase: M444_19865, M444_23775.
Step 4: L-Proline <=> (S)-1-Pyrroline-5-carboxylate. L-Proline + Quinone <=> (S)-1-Pyrroline-5-carboxylate + Hydroquinone (R01253, EC 1.5.5.2). Catalysed by proline dehydrogenase: M444_24310.

## Guanine ribonucleotide degradation, GMP => Urate (module M00959, complete in this genome)
Step 1: GMP <=> Guanosine. GMP + H2O <=> Guanosine + Orthophosphate (R01227, EC 3.1.3.5). Catalysed by 5'-nucleotidase: M444_16595, M444_30205; 5'-nucleotidase: M444_13585.
Step 2: Guanosine <=> Guanine. Guanosine + Orthophosphate <=> Guanine + alpha-D-Ribose 1-phosphate (R02147, EC 2.4.2.1). Catalysed by purine-nucleoside phosphorylase: M444_21620; purine-nucleoside/S-methyl-5'-thioadenosine phosphorylase / adenosine deaminase: M444_10650.
Step 3: Guanine <=> Xanthine. Guanine + H2O <=> Xanthine + Ammonia (R01676, EC 3.5.4.3). Catalysed by guanine deaminase: M444_02590.
Step 4: Xanthine <=> Urate. Reaction R02103 (M444_35400, M444_35395, M444_35390), as in step 1 of module M00546.

## Serine biosynthesis, glycerate-3P => serine (module M00020, complete in this genome)
Step 1: 3-Phospho-D-glycerate <=> 3-Phosphonooxypyruvate. 3-Phospho-D-glycerate + NAD+ <=> 3-Phosphonooxypyruvate + NADH + H+ (R01513, EC 1.1.1.95). Catalysed by D-3-phosphoglycerate dehydrogenase / 2-oxoglutarate reductase: M444_24285.
Step 2: 3-Phosphonooxypyruvate <=> O-Phospho-L-serine. O-Phospho-L-serine + 2-Oxoglutarate <=> 3-Phosphonooxypyruvate + L-Glutamate (R04173, EC 2.6.1.52). Catalysed by phosphoserine aminotransferase: M444_15985.
Step 3: O-Phospho-L-serine <=> L-Serine. O-Phospho-L-serine + H2O <=> L-Serine + Orthophosphate (R00582, EC 3.1.3.3). Catalysed by phosphoserine phosphatase: M444_09415, M444_17625.

## C10-C20 isoprenoid biosynthesis, bacteria (module M00364, complete in this genome)
Step 1: Dimethylallyl diphosphate + Isopentenyl diphosphate <=> Geranyl diphosphate. Dimethylallyl diphosphate + Isopentenyl diphosphate <=> Diphosphate + Geranyl diphosphate (R01658, EC 2.5.1.1). Catalysed by geranylgeranyl diphosphate synthase, type I: M444_06695, M444_23075, M444_28175, M444_31690.
Step 2: Geranyl diphosphate + Isopentenyl diphosphate <=> trans,trans-Farnesyl diphosphate. Geranyl diphosphate + Isopentenyl diphosphate <=> Diphosphate + trans,trans-Farnesyl diphosphate (R02003, EC 2.5.1.10). Catalysed by geranylgeranyl diphosphate synthase, type I: M444_06695, M444_23075, M444_28175, M444_31690.
Step 3: trans,trans-Farnesyl diphosphate + Isopentenyl diphosphate <=> Geranylgeranyl diphosphate. trans,trans-Farnesyl diphosphate + Isopentenyl diphosphate <=> Diphosphate + Geranylgeranyl diphosphate (R02061, EC 2.5.1.29). Catalysed by geranylgeranyl diphosphate synthase, type I: M444_06695, M444_23075, M444_28175, M444_31690.

## Proline biosynthesis, glutamate => proline (module M00015, complete in this genome)
Step 1: L-Glutamate <=> L-Glutamyl 5-phosphate. ATP + L-Glutamate <=> ADP + L-Glutamyl 5-phosphate (R00239, EC 2.7.2.11). Catalysed by glutamate 5-kinase: M444_12645, M444_23770.
Step 2: L-Glutamyl 5-phosphate <=> L-Glutamate 5-semialdehyde. L-Glutamate 5-semialdehyde + Orthophosphate + NADP+ <=> L-Glutamyl 5-phosphate + NADPH + H+ (R03313, EC 1.2.1.41). Catalysed by glutamate-5-semialdehyde dehydrogenase: M444_12635.
Step 3: L-Glutamate 5-semialdehyde <=> (S)-1-Pyrroline-5-carboxylate. L-Glutamate 5-semialdehyde <=> (S)-1-Pyrroline-5-carboxylate + H2O (R03314). Non-enzymatic.
Step 4: (S)-1-Pyrroline-5-carboxylate <=> L-Proline. Reaction R01251 (M444_19865, M444_23775), as in step 3 of module M00972.

## Propanoyl-CoA metabolism, propanoyl-CoA => succinyl-CoA (module M00741, complete in this genome)
Step 1: Propanoyl-CoA <=> (S)-Methylmalonyl-CoA. ATP + Propanoyl-CoA + HCO3- <=> ADP + Orthophosphate + (S)-Methylmalonyl-CoA (R01859, EC 6.4.1.3). Catalysed by acetyl-CoA/propionyl-CoA/long-chain acyl-CoA carboxylase, biotin carboxylase, biotin carboxyl carrier protein: M444_21640; propionyl-CoA/long-chain acyl-CoA carboxylase carboxyl transferase subunit: M444_21660; acyl-CoA carboxylase epsilon subunit: M444_21655.
Step 2: (S)-Methylmalonyl-CoA <=> (R)-Methylmalonyl-CoA. (R)-Methylmalonyl-CoA <=> (S)-Methylmalonyl-CoA (R02765, EC 5.1.99.1). Catalysed by methylmalonyl-CoA/ethylmalonyl-CoA epimerase: M444_23660.
Step 3: (R)-Methylmalonyl-CoA <=> Succinyl-CoA (R00833, EC 5.4.99.2). Catalysed by methylmalonyl-CoA mutase: M444_26135, M444_26140; methylmalonyl-CoA mutase, N-terminal domain: M444_21410.

## Pyruvate oxidation, pyruvate => acetyl-CoA (module M00307, complete in this genome)
Step 1: Pyruvate + Thiamin diphosphate => 2-(alpha-Hydroxyethyl)thiamine diphosphate. Pyruvate + Thiamin diphosphate <=> 2-(alpha-Hydroxyethyl)thiamine diphosphate + CO2 (R00014, EC 1.2.4.1, 2.2.1.6). Catalysed by pyruvate dehydrogenase E1 component subunit alpha: M444_02120; pyruvate dehydrogenase E1 component subunit beta: M444_02125; pyruvate dehydrogenase E1 component: M444_11190, M444_11970; acetolactate synthase I/II/III large subunit: M444_13265, M444_24270, M444_34475, M444_37745, M444_37925; acetolactate synthase I/III small subunit: M444_24275.
Step 2: 2-(alpha-Hydroxyethyl)thiamine diphosphate + Enzyme N6-(lipoyl)lysine <=> [Dihydrolipoyllysine-residue acetyltransferase] S-acetyldihydrolipoyllysine + Thiamin diphosphate (R03270, EC 1.2.4.1). Catalysed by pyruvate dehydrogenase E1 component subunit alpha: M444_02120; pyruvate dehydrogenase E1 component subunit beta: M444_02125; pyruvate dehydrogenase E1 component: M444_11190, M444_11970.
Step 3: [Dihydrolipoyllysine-residue acetyltransferase] S-acetyldihydrolipoyllysine => Acetyl-CoA + Enzyme N6-(dihydrolipoyl)lysine. Acetyl-CoA + Enzyme N6-(dihydrolipoyl)lysine <=> CoA + [Dihydrolipoyllysine-residue acetyltransferase] S-acetyldihydrolipoyllysine (R02569, EC 2.3.1.12). Catalysed by pyruvate dehydrogenase E2 component (dihydrolipoyllysine-residue acetyltransferase): M444_02130, M444_11165.
- Alternative to steps 1-3: Pyruvate <=> Acetyl-CoA. Pyruvate + CoA + NAD+ <=> Acetyl-CoA + CO2 + NADH + H+ (R00209, EC 1.2.1.104). Catalysed by pyruvate dehydrogenase E1 component subunit alpha: M444_02120; pyruvate dehydrogenase E1 component subunit beta: M444_02125; pyruvate dehydrogenase E1 component: M444_11190, M444_11970; dihydrolipoyl dehydrogenase: M444_03925, M444_11160; pyruvate dehydrogenase E2 component (dihydrolipoyllysine-residue acetyltransferase): M444_02130, M444_11165. Alternatively: 2 Reduced ferredoxin + Acetyl-CoA + CO2 + 2 H+ <=> 2 Oxidized ferredoxin + Pyruvate + CoA (R01196, EC 1.2.7.11). Catalysed by 2-oxoglutarate/2-oxoacid ferredoxin oxidoreductase subunit alpha: M444_20440; 2-oxoglutarate/2-oxoacid ferredoxin oxidoreductase subunit beta: M444_20435.
Step 4: Enzyme N6-(dihydrolipoyl)lysine <=> Enzyme N6-(lipoyl)lysine. Reaction R07618 (M444_03925, M444_11160), as in step 6 of module M00009.

## Phosphatidylethanolamine (PE) biosynthesis, PA => PS => PE (module M00093, complete in this genome)
Step 1: Phosphatidate <=> CDP-diacylglycerol. CTP + Phosphatidate <=> Diphosphate + CDP-diacylglycerol (R01799, EC 2.7.7.41). Catalysed by phosphatidate cytidylyltransferase: M444_24960.
Step 2: CDP-diacylglycerol <=> Phosphatidylserine. CDP-diacylglycerol + L-Serine <=> CMP + Phosphatidylserine (R01800, EC 2.7.8.8). Catalysed by CDP-diacylglycerol---serine O-phosphatidyltransferase: M444_27550.
Step 3: Phosphatidylserine <=> Phosphatidylethanolamine. Phosphatidylserine <=> Phosphatidylethanolamine + CO2 (R02055, EC 4.1.1.65). Catalysed by phosphatidylserine decarboxylase: M444_27555.

## dTDP-6-deoxy-D-allose biosynthesis (module M00794, complete in this genome)
Step 1: dTDP-4-oxo-6-deoxy-D-glucose <=> dTDP-4-oxo-6-deoxy-D-allose (R06437, EC 5.1.3.27). Catalysed by dTDP-4-dehydro-6-deoxy-D-glucose 3-epimerase: M444_29900.
Step 2: dTDP-4-oxo-6-deoxy-D-allose <=> dTDP-6-deoxy-D-allose. dTDP-6-deoxy-D-allose + NAD+ <=> dTDP-4-oxo-6-deoxy-D-allose + NADH + H+ (R06438, EC 1.1.1.364). Catalysed by dTDP-4-dehydro-6-deoxy-alpha-D-gulose 4-ketoreductase: M444_29920. Alternatively: dTDP-6-deoxy-D-allose + NADP+ <=> dTDP-4-oxo-6-deoxy-D-allose + NADPH + H+ (R10573, EC 1.1.1.364). Catalysed by dTDP-4-dehydro-6-deoxy-alpha-D-gulose 4-ketoreductase: M444_29920.

## Cysteine biosynthesis, serine => cysteine (module M00021, complete in this genome)
Step 1: L-Serine <=> O-Acetyl-L-serine. L-Serine + Acetyl-CoA <=> O-Acetyl-L-serine + CoA (R00586, EC 2.3.1.30). Catalysed by serine O-acetyltransferase: M444_37785.
Step 2: O-Acetyl-L-serine + Hydrogen sulfide <=> L-Cysteine. O-Acetyl-L-serine + Hydrogen sulfide <=> L-Cysteine + Acetate (R00897, EC 2.5.1.47). Catalysed by cysteine synthase: M444_06355, M444_37675, M444_37790.

## Cysteine biosynthesis, homocysteine + serine => cysteine (module M00338, complete in this genome)
Step 1: L-Serine + L-Homocysteine <=> L-Cystathionine. L-Serine + L-Homocysteine <=> L-Cystathionine + H2O (R01290, EC 4.2.1.22). Catalysed by cystathionine beta-synthase: M444_14480.
Step 2: L-Cystathionine <=> L-Cysteine. L-Cystathionine + H2O <=> L-Cysteine + Ammonia + 2-Oxobutanoate (R01001, EC 4.4.1.1). Catalysed by cystathionine gamma-lyase: M444_17605.

## Glutathione biosynthesis, glutamate => glutathione (module M00118, complete in this genome)
Step 1: L-Glutamate <=> gamma-L-Glutamyl-L-cysteine. ATP + L-Glutamate + L-Cysteine <=> ADP + Orthophosphate + gamma-L-Glutamyl-L-cysteine (R00894, EC 6.3.2.2). Catalysed by glutamate---cysteine ligase: M444_29590; glutamate---cysteine ligase / carboxylate-amine ligase: M444_02950, M444_04985, M444_12140, M444_32875, M444_32920.
Step 2: gamma-L-Glutamyl-L-cysteine <=> Glutathione. ATP + gamma-L-Glutamyl-L-cysteine + Glycine <=> ADP + Orthophosphate + Glutathione (R00497, EC 6.3.2.3). Catalysed by glutathione synthase: M444_23745.

## Phosphate acetyltransferase-acetate kinase pathway, acetyl-CoA => acetate (module M00579, complete in this genome)
Step 1: Acetyl-CoA <=> Acetyl phosphate. Acetyl-CoA + Orthophosphate <=> CoA + Acetyl phosphate (R00230, EC 2.3.1.8). Catalysed by phosphate acetyltransferase: M444_23820.
Step 2: Acetyl phosphate <=> Acetate. ATP + Acetate <=> ADP + Acetyl phosphate (R00315, EC 2.7.2.1). Catalysed by acetate kinase: M444_23815.

## Reductive citrate cycle (Arnon-Buchanan cycle) (module M00173, partly present)
Step 1: Acetyl-CoA <=> Pyruvate. Reaction R01196 (M444_20440, M444_20435), as in the alternative to steps 1-3 of module M00307.
Step 2: Pyruvate <=> Phosphoenolpyruvate. ATP + Pyruvate + H2O <=> AMP + Phosphoenolpyruvate + Orthophosphate (R00199, EC 2.7.9.2). Catalysed by pyruvate, water dikinase: M444_02175. Alternatively: ATP + Pyruvate + Orthophosphate <=> AMP + Phosphoenolpyruvate + Diphosphate (R00206, EC 2.7.9.1). Catalysed by pyruvate, orthophosphate dikinase: M444_12290, M444_33645.
Step 3: Phosphoenolpyruvate <=> Oxaloacetate. Orthophosphate + Oxaloacetate <=> H2O + Phosphoenolpyruvate + CO2 (R00345, EC 4.1.1.31). Catalysed by phosphoenolpyruvate carboxylase: M444_14710.
Step 4: Oxaloacetate <=> (S)-Malate. Reaction R00342 (M444_21260), as in step 10 of module M00009.
Step 5: (S)-Malate <=> Fumarate. Reaction R01082 (M444_22150, aspA), as in step 9 of module M00009.
Step 6: Fumarate <=> Succinate. Reaction R02164 (M444_21375, sdhA, M444_21370, M444_22290, M444_29535, M444_21385, M444_29525, M444_21380), as in step 8 of module M00009.
Step 7: Succinate <=> Succinyl-CoA. Reaction R00405 (M444_21205, M444_21200), as in step 7 of module M00009.
Step 8: Succinyl-CoA <=> 2-Oxoglutarate. Reaction R01197 (M444_20440, M444_20435), as in the alternative to steps 4-5 of module M00009.
Step 9: 2-Oxoglutarate <=> Isocitrate. Reaction R00267 (M444_06935), as in step 3 of module M00009.
Step 10: Isocitrate <=> cis-Aconitate. Reaction R01900 (acnA), as in step 2 of module M00009.
Step 11: cis-Aconitate <=> Citrate. Reaction R01325 (acnA), as in step 2 of module M00009.
Step 12: Citrate <=> (3S)-Citryl-CoA. Reaction R01322. No gene is listed for this step.
Step 13: (3S)-Citryl-CoA <=> Oxaloacetate + Acetyl-CoA. Reaction R00354. No gene is listed for this step.

## Cobalamin biosynthesis, aerobic, uroporphyrinogen III => precorrin 2 => cobyrinate a,c-diamide (module M00925, partly present)
Step 1: Uroporphyrinogen III <=> Precorrin 2. Reaction R03194 (M444_08135, M444_19960), as in step 6 of module M00846.
Step 2: Precorrin 2 <=> Precorrin 3A. S-Adenosyl-L-methionine + Precorrin 2 <=> S-Adenosyl-L-homocysteine + Precorrin 3A + H+ (R03948, EC 2.1.1.130). Catalysed by precorrin-2 C20-methyltransferase / precorrin-3B C17-methyltransferase: M444_26945.
Step 3: Precorrin 3A <=> Precorrin 3B. Precorrin 3A + Oxygen + NADH + H+ <=> Precorrin 3B + NAD+ + H2O (R05217, EC 1.14.13.83). Catalysed by precorrin-3B synthase: M444_26935.
Step 4: Precorrin 3B <=> Precorrin 4. S-Adenosyl-L-methionine + Precorrin 3B <=> S-Adenosyl-L-homocysteine + Precorrin 4 (R05180, EC 2.1.1.131). Catalysed by precorrin-2 C20-methyltransferase / precorrin-3B C17-methyltransferase: M444_26945.
Step 5: Precorrin 4 <=> Precorrin 5. S-Adenosyl-L-methionine + Precorrin 4 <=> S-Adenosyl-L-homocysteine + Precorrin 5 (R05181, EC 2.1.1.133). Catalysed by precorrin-4/cobalt-precorrin-4 C11-methyltransferase: M444_26955.
Step 6: Precorrin 5 <=> Precorrin 6X. Precorrin 6X + Acetate + S-Adenosyl-L-homocysteine <=> Precorrin 5 + S-Adenosyl-L-methionine + H2O (R05219, EC 2.1.1.152). Catalysed by precorrin-6A synthase: M444_06910.
Step 7: Precorrin 6X <=> Precorrin 6Y. Precorrin 6Y + NADP+ <=> Precorrin 6X + NADPH + H+ (R05150, EC 1.3.1.54). Catalysed by precorrin-6A/cobalt-precorrin-6A reductase: M444_26950.
Step 8: Precorrin 6Y <=> Precorrin 8X. 2 S-Adenosyl-L-methionine + Precorrin 6Y <=> 2 S-Adenosyl-L-homocysteine + Precorrin 8X + CO2 (R05149, EC 2.1.1.132). Catalysed by precorrin-6B C5,15-methyltransferase / cobalt-precorrin-6B C5,C15-methyltransferase: M444_08145, M444_26960.
Step 9: Precorrin 8X <=> Hydrogenobyrinate (R05177, EC 5.4.99.61). Catalysed by precorrin-8X/cobalt-precorrin-8 methylmutase: cobH (M444_26940).
Step 10: Hydrogenobyrinate <=> Hydrogenobyrinate a,c diamide. Hydrogenobyrinate + 2 L-Glutamine + 2 ATP + 2 H2O <=> Hydrogenobyrinate a,c diamide + 2 Orthophosphate + 2 L-Glutamate + 2 ADP (R05224, EC 6.3.5.9). Catalysed by cobyrinic acid a,c-diamide synthase: M444_09660.
Step 11: Hydrogenobyrinate a,c diamide <=> Cob(II)yrinate a,c diamide. Hydrogenobyrinate a,c diamide + Cobalt ion + ATP + H2O <=> Cob(II)yrinate a,c diamide + Orthophosphate + ADP + H+ (R05227, EC 6.6.1.2). Catalysed by cobaltochelatase CobN: M444_26930.

## Tetrahydrofolate biosynthesis, GTP => THF (module M00126, partly present)
Step 1: GTP <=> Formamidopyrimidine nucleoside triphosphate. GTP + H2O <=> Formamidopyrimidine nucleoside triphosphate (R00428, EC 3.5.4.16). Catalysed by GTP cyclohydrolase IA: M444_19490.
Step 2: Formamidopyrimidine nucleoside triphosphate <=> 2,5-Diaminopyrimidine nucleoside triphosphate. Formamidopyrimidine nucleoside triphosphate + H2O <=> 2,5-Diaminopyrimidine nucleoside triphosphate + Formate (R05046, EC 3.5.4.16). Catalysed by GTP cyclohydrolase IA: M444_19490.
Step 3: 2,5-Diaminopyrimidine nucleoside triphosphate <=> 2,5-Diamino-6-(5'-triphosphoryl-3',4'-trihydroxy-2'-oxopentyl)-amino-4-oxopyrimidine (R05048, EC 3.5.4.16). Catalysed by GTP cyclohydrolase IA: M444_19490.
Step 4: 2,5-Diamino-6-(5'-triphosphoryl-3',4'-trihydroxy-2'-oxopentyl)-amino-4-oxopyrimidine <=> 7,8-Dihydroneopterin 3'-triphosphate. 7,8-Dihydroneopterin 3'-triphosphate + H2O <=> 2,5-Diamino-6-(5'-triphosphoryl-3',4'-trihydroxy-2'-oxopentyl)-amino-4-oxopyrimidine (R04639, EC 3.5.4.16). Catalysed by GTP cyclohydrolase IA: M444_19490.
Step 5: 7,8-Dihydroneopterin 3'-triphosphate <=> Dihydroneopterin phosphate. Reaction R04638. No gene is listed for this step.
Step 6: Dihydroneopterin phosphate <=> 7,8-Dihydroneopterin. Reaction R04621. No gene is listed for this step.
- Alternative to steps 5-6: 7,8-Dihydroneopterin 3'-triphosphate <=> 7,8-Dihydroneopterin. 7,8-Dihydroneopterin 3'-triphosphate + 3 H2O <=> 7,8-Dihydroneopterin + 3 Orthophosphate (R04620, EC 3.1.3.1). Catalysed by alkaline phosphatase D: M444_10580, M444_28505.
Step 7: 7,8-Dihydroneopterin <=> 6-(Hydroxymethyl)-7,8-dihydropterin. 7,8-Dihydroneopterin <=> Glycolaldehyde + 6-(Hydroxymethyl)-7,8-dihydropterin (R03504, EC 4.1.2.25). Catalysed by 7,8-dihydroneopterin aldolase/epimerase/oxygenase: M444_19510.
Step 8: 6-(Hydroxymethyl)-7,8-dihydropterin <=> 6-Hydroxymethyl-7,8-dihydropterin diphosphate. ATP + 6-(Hydroxymethyl)-7,8-dihydropterin <=> AMP + 6-Hydroxymethyl-7,8-dihydropterin diphosphate (R03503, EC 2.7.6.3). Catalysed by 2-amino-4-hydroxy-6-hydroxymethyldihydropteridine diphosphokinase: M444_19505.
Step 9: From the product of step 7: 6-(Hydroxymethyl)-7,8-dihydropterin <=> Dihydropteroate. 6-(Hydroxymethyl)-7,8-dihydropterin + 4-Aminobenzoate <=> Dihydropteroate + H2O (R03066, EC 2.5.1.15). Catalysed by dihydropteroate synthase: M444_19520, M444_22485.
Step 10: From the product of step 8: 6-Hydroxymethyl-7,8-dihydropterin diphosphate <=> Dihydropteroate. 6-Hydroxymethyl-7,8-dihydropterin diphosphate + 4-Aminobenzoate <=> Diphosphate + Dihydropteroate (R03067, EC 2.5.1.15). Catalysed by dihydropteroate synthase: M444_19520, M444_22485.
Step 11: Dihydropteroate <=> Dihydrofolate. ATP + Dihydropteroate + L-Glutamate <=> ADP + Orthophosphate + Dihydrofolate (R02237, EC 6.3.2.12, 6.3.2.17). Catalysed by dihydrofolate synthase / folylpolyglutamate synthase: M444_12770.
Step 12: Dihydrofolate <=> Tetrahydrofolate. Reaction R00936 or R00939. No gene is listed for this step.

## Heme biosynthesis, plants and bacteria, glutamate => heme (module M00121, partly present)
Step 1: L-Glutamate <=> L-Glutamyl-tRNA(Glu). tRNA(Glu) + L-Glutamate + ATP <=> L-Glutamyl-tRNA(Glu) + Diphosphate + AMP (R05578, EC 6.1.1.17). Catalysed by glutamyl-tRNA synthetase: M444_24470.
Step 2: L-Glutamyl-tRNA(Glu) <=> (S)-4-Amino-5-oxopentanoate. Reaction R04109 (M444_19950), as in step 1 of module M00926.
Step 3: (S)-4-Amino-5-oxopentanoate <=> 5-Aminolevulinate. Reaction R02272 (M444_20070), as in step 2 of module M00926.
Step 4: 5-Aminolevulinate <=> Porphobilinogen. Reaction R00036 (M444_19965), as in step 3 of module M00926.
Step 5: Porphobilinogen <=> Hydroxymethylbilane. Reaction R00084 (M444_02885, M444_19955), as in step 4 of module M00926.
Step 6: Hydroxymethylbilane <=> Uroporphyrinogen III. Reaction R03165 (M444_14005, M444_19960), as in step 5 of module M00926.
Step 7: Uroporphyrinogen III <=> Coproporphyrinogen III. Reaction R03197 (M444_26500), as in step 6 of module M00926.
Step 8: Coproporphyrinogen III <=> Protoporphyrinogen IX. Reaction R03220 or R06895. No gene is listed for this step.
Step 9: Protoporphyrinogen IX <=> Protoporphyrin. Protoporphyrinogen IX + 3 Oxygen <=> Protoporphyrin + 3 Hydrogen peroxide (R03222, EC 1.3.3.4). Catalysed by protoporphyrinogen/coproporphyrinogen III oxidase: M444_26525. Alternatively: Protoporphyrinogen IX + 3 Quinone <=> Protoporphyrin + 3 Hydroquinone (R09489, EC 1.3.5.3). Catalysed by menaquinone-dependent protoporphyrinogen oxidase: M444_02170, M444_33675.
Step 10: Protoporphyrin <=> Heme. Protoporphyrin + Fe2+ <=> Heme + 2 H+ (R00310, EC 4.98.1.1). Catalysed by protoporphyrin/coproporphyrin ferrochelatase: M444_25870.

## Lysine degradation, bacteria, L-lysine => glutarate => succinate/acetyl-CoA (module M00957, partly present)
Step 1: L-Lysine <=> 5-Aminopentanamide. L-Lysine + Oxygen <=> 5-Aminopentanamide + CO2 + H2O (R00449, EC 1.13.12.2). Catalysed by lysine 2-monooxygenase: lnyO (M444_04775), M444_07415.
Step 2: 5-Aminopentanamide <=> 5-Aminopentanoate. 5-Aminopentanamide + H2O <=> 5-Aminopentanoate + Ammonia (R02273, EC 3.5.1.30). Catalysed by 5-aminopentanamidase: M444_07420.
Step 3: 5-Aminopentanoate <=> 5-Oxopentanoate. 5-Aminopentanoate + 2-Oxoglutarate <=> 5-Oxopentanoate + L-Glutamate (R02274, EC 2.6.1.48). Catalysed by 4-aminobutyrate aminotransferase / (S)-3-amino-2-methylpropionate transaminase / 5-aminovalerate transaminase: M444_25105.
